Phosphotransferase system (PTS) - Chlamydia psittaci VS225
KEGG pathway cpsv02060
Organism: Chlamydia psittaci VS225 (Prokaryotes > Bacteria > Chlamydiota > Chlamydia)
Projected from a reference pathway through KEGG orthologs, so not all of it need apply to this organism.
Class: Environmental Information Processing > Membrane transport

Interactions and regulation (reference wiring, genes placed by orthology)
* ptsP activates B600_0387 [ptsH] by phosphorylation.
* Nitrogen is linked to B600_0406 [ptsN]/B600_0405 [ptsN] (relation type not given).

Genes
* ptsP (B600_0388): phosphoenolpyruvate-protein phosphotransferase [K08483; EC 2.7.3.9]
* B600_0387: phosphocarrier, HPr family protein [K02784]
* B600_0406: DNA binding, excisionase family domain protein [K02806; EC 2.7.1.-]
* B600_0405: phosphoenolpyruvate-dependent sugar phosphotransferase system, EIIA 2 family protein [K02806; EC 2.7.1.-]
